Metabolic pathways - Loigolactobacillus backii (part 4 of 4)
KEGG pathway lbt01100
Organism: Loigolactobacillus backii (Prokaryotes > Bacteria > Bacilli > Loigolactobacillus)
The steps and any description are KEGG's general ones. This genome's genes are matched to them by orthology.

Further reactions:
- Undecaprenyl-diphospho-N-acetylmuramoyl-L-alanyl-D-glutamyl-meso-2,6-diaminopimeloyl-D-alanyl-D-alanine <=> Undecaprenyl-diphospho-N-acetylmuramoyl-(N-acetylglucosamine)-L-alanyl-D-glutamyl-meso-2,6-diaminopimeloyl-D-alanyl-D-alanine. Undecaprenyl-diphospho-N-acetylmuramoyl-L-alanyl-D-glutamyl-meso-2,6-diaminopimeloyl-D-alanyl-D-alanine + UDP-N-acetyl-alpha-D-glucosamine <=> Undecaprenyl-diphospho-N-acetylmuramoyl-(N-acetylglucosamine)-L-alanyl-D-glutamyl-meso-2,6-diaminopimeloyl-D-alanyl-D-alanine + UDP (R05032, EC 2.4.1.227). Catalysed by UDP-N-acetylglucosamine--N-acetylmuramyl-(pentapeptide) pyrophosphoryl-undecaprenol N-acetylglucosamine transferase: AYR52_05415.
- alpha,alpha-Trehalose <=> D-Glucose. alpha,alpha-Trehalose + Orthophosphate <=> D-Glucose + beta-D-Glucose 1-phosphate (R02727, EC 2.4.1.64). Catalysed by alpha,alpha-trehalose phosphorylase: AYR52_10550.
- O-Succinyl-L-homoserine <=> 2-Oxobutanoate. O-Succinyl-L-homoserine + H2O <=> 2-Oxobutanoate + Succinate + Ammonia (R00999, EC 2.5.1.48). Catalysed by cystathionine gamma-synthase: AYR52_00190.
- O-Succinyl-L-homoserine <=> L-Homocysteine. O-Succinyl-L-homoserine + Hydrogen sulfide <=> L-Homocysteine + Succinate (R01288, EC 2.5.1.48). Catalysed by cystathionine gamma-synthase: AYR52_00190.
- Nicotinate D-ribonucleotide <=> Nicotinate. Nicotinate D-ribonucleotide + Diphosphate + ADP + Orthophosphate <=> Nicotinate + 5-Phospho-alpha-D-ribose 1-diphosphate + ATP + H2O + H+ (R01724, EC 6.3.4.21). Catalysed by nicotinate phosphoribosyltransferase: AYR52_01330.
- Nicotinate D-ribonucleotide <=> Deamino-NAD+. Deamino-NAD+ + H2O <=> AMP + Nicotinate D-ribonucleotide (R03004, EC 3.6.1.22). Catalysed by NAD+ diphosphatase: AYR52_07985.
- NAD+ <=> NADP+. ATP + NAD+ <=> ADP + NADP+ (R00104, EC 2.7.1.23). Catalysed by NAD+ kinase: AYR52_07190.
- NAD+ <=> Nicotinamide. NAD+ + Histone N6-acetyl-L-lysine + H2O <=> Nicotinamide + Histone-L-lysine + O-Acetyl-ADP-ribose + H+ (R10633, EC 2.3.1.286). Catalysed by NAD-dependent protein deacetylase/lipoamidase: AYR52_08450.
- NAD+ <=> Nicotinamide. NAD+ + Protein N6-acetyl-L-lysine + H2O <=> Nicotinamide + Protein lysine + O-Acetyl-ADP-ribose + H+ (R10634, EC 2.3.1.286). Catalysed by NAD-dependent protein deacetylase/lipoamidase: AYR52_08450.
- dGDP <=> dGTP. dGTP + Pyruvate <=> dGDP + Phosphoenolpyruvate (R01858, EC 2.7.1.40). Catalysed by pyruvate kinase: AYR52_04555.
- dGDP <=> dGMP. ATP + dGMP <=> ADP + dGDP (R02090, EC 2.7.4.8). Catalysed by guanylate kinase: AYR52_01080, AYR52_03375.
- dCDP <=> dCMP. ATP + dCMP <=> ADP + dCDP (R01665, EC 2.7.4.25). Catalysed by CMP/dCMP kinase: AYR52_04490.
- L-Alanine <=> D-Alanine (R00401, EC 5.1.1.1). Catalysed by alanine racemase: AYR52_08250.
- Formate <=> CO2. Formate + NAD+ <=> H+ + CO2 + NADH (R00519, EC 1.17.1.9). Catalysed by formate dehydrogenase: AYR52_09215.
- Indole <=> L-Tryptophan. L-Serine + Indole <=> L-Tryptophan + H2O (R00674, EC 4.2.1.20). Catalysed by tryptophan synthase alpha chain: AYR52_00175.
- Pyridoxamine phosphate <=> Pyridoxamine. ATP + Pyridoxamine <=> ADP + Pyridoxamine phosphate (R02493, EC 2.7.1.35). Catalysed by pyridoxine kinase: AYR52_01070.
- O-Phospho-L-serine <=> S-Sulfo-L-cysteine. O-Phospho-L-serine + Thiosulfate <=> S-Sulfo-L-cysteine + Orthophosphate (R12092, EC 2.8.5.1). Catalysed by S-sulfo-L-cysteine synthase (3-phospho-L-serine-dependent): AYR52_04430.
- Thymine <=> Thymidine. Thymidine + Orthophosphate <=> Thymine + 2-Deoxy-D-ribose 1-phosphate (R01570, EC 2.4.2.2). Catalysed by pyrimidine-nucleoside phosphorylase: AYR52_00495.
- Thymidine <=> dTMP. ATP + Thymidine <=> ADP + dTMP (R01567, EC 2.7.1.21). Catalysed by thymidine kinase: AYR52_06175.
- Biotin <=> Biotinyl-5'-AMP. ATP + Biotin <=> Diphosphate + Biotinyl-5'-AMP (R01074, EC 6.3.4.15). Catalysed by BirA family transcriptional regulator, biotin operon repressor / biotin---[acetyl-CoA-carboxylase] ligase: AYR52_02490, AYR52_12385, AYR52_13240.
- Biotinyl-5'-AMP <=> Holo-[carboxylase]. Biotinyl-5'-AMP + Apo-[carboxylase] <=> AMP + Holo-[carboxylase] (R05145, EC 6.3.4.15). Catalysed by BirA family transcriptional regulator, biotin operon repressor / biotin---[acetyl-CoA-carboxylase] ligase: AYR52_02490, AYR52_12385, AYR52_13240.
- HCO3- <=> CO2. HCO3- + H+ <=> CO2 + H2O (R10092, EC 4.2.1.1). Catalysed by carbonic anhydrase: AYR52_09510.
- Maltose <=> D-Glucose. Maltose + Orthophosphate <=> D-Glucose + beta-D-Glucose 1-phosphate (R01555, EC 2.4.1.8). Catalysed by maltose phosphorylase: AYR52_12185.
- Tetrahydrobiopterin <=> 7,8-Dihydrobiopterin. Tetrahydrobiopterin + NADP+ <=> 7,8-Dihydrobiopterin + NADPH + H+ (R11765, EC 1.5.1.3). Catalysed by dihydrofolate reductase: AYR52_03940.
- Reduced FMN <=> FMN. Reduced FMN + NADP+ <=> FMN + NADPH + H+ (R05706, EC 1.5.1.38). Catalysed by FMN reductase (NADPH): AYR52_03835, AYR52_04670.
- 2-Hydroxyhepta-2,4-dienedioate <=> 2,4-Dihydroxyhept-2-enedioate. 2-Hydroxyhepta-2,4-dienedioate + H2O <=> 2,4-Dihydroxyhept-2-enedioate (R06897, EC 4.2.1.-). Catalysed by 2-oxo-hept-3-ene-1,7-dioate hydratase: AYR52_00470.
- 2-Oxohept-3-enedioate <=> 2,4-Dihydroxyhept-2-enedioate. 2-Oxohept-3-enedioate + H2O <=> 2,4-Dihydroxyhept-2-enedioate (R04132, EC 4.2.1.-). Catalysed by 2-oxo-hept-3-ene-1,7-dioate hydratase: AYR52_00470.
- 5-Oxoproline <=> L-Glutamate. ATP + 5-Oxoproline + 2 H2O <=> ADP + Orthophosphate + L-Glutamate (R00251, EC 3.5.2.9). Catalysed by 5-oxoprolinase (ATP-hydrolysing) subunit A: AYR52_09225.
- Propanoate <=> Propanoyl phosphate. ATP + Propanoate <=> ADP + Propanoyl phosphate (R01353, EC 2.7.2.1). Catalysed by acetate kinase: AYR52_06420, AYR52_09200, AYR52_10400.
- D-Tagatose 6-phosphate <=> D-Tagatose 1,6-bisphosphate. D-Tagatose 6-phosphate + ATP <=> D-Tagatose 1,6-bisphosphate + ADP (R03236, EC 2.7.1.11). Catalysed by 6-phosphofructokinase 1: AYR52_04560.
- D-Tagatose 1,6-bisphosphate <=> D-Glyceraldehyde 3-phosphate. D-Tagatose 1,6-bisphosphate <=> Glycerone phosphate + D-Glyceraldehyde 3-phosphate (R01069, EC 4.1.2.40). Catalysed by tagatose 1,6-diphosphate aldolase: AYR52_12395, AYR52_13095.
- D-Tagatose 6-phosphate <=> D-Tagatose 1,6-bisphosphate. CTP + D-Tagatose 6-phosphate <=> CDP + D-Tagatose 1,6-bisphosphate (R03237, EC 2.7.1.11). Catalysed by 6-phosphofructokinase 1: AYR52_04560.
- D-Tagatose 6-phosphate <=> D-Tagatose 1,6-bisphosphate. UTP + D-Tagatose 6-phosphate <=> UDP + D-Tagatose 1,6-bisphosphate (R03238, EC 2.7.1.11). Catalysed by 6-phosphofructokinase 1: AYR52_04560.
- D-Tagatose 6-phosphate <=> D-Tagatose 1,6-bisphosphate. ITP + D-Tagatose 6-phosphate <=> IDP + D-Tagatose 1,6-bisphosphate (R03239, EC 2.7.1.11). Catalysed by 6-phosphofructokinase 1: AYR52_04560.
- myo-Inositol 4-phosphate <=> myo-Inositol. myo-Inositol 4-phosphate + H2O <=> myo-Inositol + Orthophosphate (R01186, EC 3.1.3.25). Catalysed by myo-inositol-1(or 4)-monophosphatase: AYR52_05265.
- Glycerone <=> Glycerone phosphate. Phosphoenolpyruvate + Glycerone <=> Pyruvate + Glycerone phosphate (R01012, EC 2.7.1.121). Catalysed by phosphoenolpyruvate---glycerone phosphotransferase subunit DhaK: AYR52_08865, AYR52_11890; phosphoenolpyruvate---glycerone phosphotransferase subunit DhaL: AYR52_08860, AYR52_11895; phosphoenolpyruvate---glycerone phosphotransferase subunit DhaM: AYR52_01145, AYR52_08855, AYR52_11900.
- 3,4-Dihydroxymandelaldehyde <=> 3,4-Dihydroxyphenylethyleneglycol. 3,4-Dihydroxyphenylethyleneglycol + NAD+ <=> 3,4-Dihydroxymandelaldehyde + NADH + H+ (R04880, EC 1.1.1.1). Catalysed by acetaldehyde dehydrogenase / alcohol dehydrogenase: AYR52_02250.
- 3'-Phosphoadenylyl sulfate <=> Adenylyl sulfate. 3'-Phosphoadenylyl sulfate + H2O <=> Adenylyl sulfate + Orthophosphate (R00508, EC 3.1.3.7). Catalysed by bifunctional oligoribonuclease and PAP phosphatase NrnA: AYR52_02275.
- UDP-L-arabinose <=> UDP-L-arabinofuranose (R09009, EC 5.4.99.9). Catalysed by UDP-galactopyranose mutase: AYR52_01990.
- D-Galactose 6-phosphate <=> D-Tagatose 6-phosphate (R03240, EC 5.3.1.26). Catalysed by galactose-6-phosphate isomerase: AYR52_12400, AYR52_12405, AYR52_13085, AYR52_13090.
- sn-Glycerol 3-phosphate <=> Glycerone phosphate. sn-Glycerol 3-phosphate + NAD+ <=> Glycerone phosphate + NADH + H+ (R00842, EC 1.1.1.94). Catalysed by glycerol-3-phosphate dehydrogenase (NAD(P)+): AYR52_06700.
- sn-Glycerol 3-phosphate <=> Glycerone phosphate. sn-Glycerol 3-phosphate + NADP+ <=> Glycerone phosphate + NADPH + H+ (R00844, EC 1.1.1.94). Catalysed by glycerol-3-phosphate dehydrogenase (NAD(P)+): AYR52_06700.
- sn-Glycerol 3-phosphate <=> Glycerone phosphate. sn-Glycerol 3-phosphate + Oxygen <=> Glycerone phosphate + Hydrogen peroxide (R00846, EC 1.1.3.21). Catalysed by alpha-glycerophosphate oxidase: AYR52_10355.
- sn-Glycerol 3-phosphate <=> Glycerol. ATP + Glycerol <=> ADP + sn-Glycerol 3-phosphate (R00847, EC 2.7.1.30). Catalysed by glycerol kinase: AYR52_04315, glpK (AYR52_10350).
- sn-Glycerol 3-phosphate <=> 1-Acyl-sn-glycerol 3-phosphate. Acyl phosphate + sn-Glycerol 3-phosphate <=> 1-Acyl-sn-glycerol 3-phosphate + Orthophosphate (R12241, EC 2.3.1.275). Catalysed by acyl phosphate:glycerol-3-phosphate acyltransferase: AYR52_04035.
- 1,2-Diacyl-sn-glycerol <=> Phosphatidate. ATP + 1,2-Diacyl-sn-glycerol <=> ADP + Phosphatidate (R02240, EC 2.7.1.107). Catalysed by diacylglycerol kinase (ATP): AYR52_07505.
- Diglucosyldiacylglycerol <=> Glycerophosphoglycoglycerolipid. Phosphatidylglycerol + Diglucosyldiacylglycerol <=> 1,2-Diacyl-sn-glycerol + Glycerophosphoglycoglycerolipid (R05081, EC 2.7.8.20). Catalysed by lipoteichoic acid synthase: AYR52_06275, AYR52_07320.
- 1,2-Diacyl-sn-glycerol <=> 1,2-Diacyl-3-alpha-D-glucosyl-sn-glycerol. UDP-glucose + 1,2-Diacyl-sn-glycerol <=> UDP + 1,2-Diacyl-3-alpha-D-glucosyl-sn-glycerol (R10850, EC 2.4.1.337). Catalysed by 1,2-diacylglycerol 3-alpha-glucosyltransferase: AYR52_07340.
- alpha-Kojibiosyldiacylglycerol <=> Glycerophosphoglycoglycerolipid. Phosphatidylglycerol + alpha-Kojibiosyldiacylglycerol <=> 1,2-Diacyl-sn-glycerol + Glycerophosphoglycoglycerolipid (R10849, EC 2.7.8.20). Catalysed by lipoteichoic acid synthase: AYR52_06275, AYR52_07320.
- N-Acetyl-D-glucosamine 6-phosphate <=> D-Glucosamine 6-phosphate. N-Acetyl-D-glucosamine 6-phosphate + H2O <=> D-Glucosamine 6-phosphate + Acetate (R02059, EC 3.5.1.25). Catalysed by N-acetylglucosamine-6-phosphate deacetylase: AYR52_01275.
- N-Acetyl-D-glucosamine 6-phosphate <=> N-Acetyl-D-mannosamine 6-phosphate (R02087, EC 5.1.3.9). Catalysed by N-acylglucosamine-6-phosphate 2-epimerase: AYR52_09630.
- CDP-diacylglycerol <=> Phosphatidylglycerophosphate. CDP-diacylglycerol + sn-Glycerol 3-phosphate <=> CMP + Phosphatidylglycerophosphate (R01801, EC 2.7.8.5). Catalysed by CDP-diacylglycerol---glycerol-3-phosphate 3-phosphatidyltransferase: AYR52_06830.
- Cardiolipin <=> Phosphatidylglycerol. 2 Phosphatidylglycerol <=> Cardiolipin + Glycerol (R07390, EC 2.7.8.-). Catalysed by cardiolipin synthase A/B: AYR52_08685.
- D-Glucose 6-phosphate <=> D-Glucose. ATP + D-Glucose <=> ADP + D-Glucose 6-phosphate (R00299, EC 2.7.1.2). Catalysed by glucokinase: AYR52_03185.
- D-Glucose 6-phosphate <=> D-Fructose 6-phosphate (R00771, EC 5.3.1.9). Catalysed by glucose-6-phosphate isomerase: pgi.
- Cys-Gly <=> Glycine + L-Cysteine. Cys-Gly + H2O <=> L-Cysteine + Glycine (R00899, EC 3.4.11.2). Catalysed by aminopeptidase N: AYR52_07990.
- R-S-Cysteinylglycine <=> S-Substituted L-cysteine. R-S-Cysteinylglycine + H2O <=> S-Substituted L-cysteine + Glycine (R04951, EC 3.4.11.2). Catalysed by aminopeptidase N: AYR52_07990.
- Glutathione disulfide <=> Glutathione. 2 Glutathione + NADP+ <=> Glutathione disulfide + NADPH + H+ (R00115, EC 1.8.1.7). Catalysed by glutathione reductase (NADPH): AYR52_08835, AYR52_11790.
- Glutathione disulfide <=> Glutathione. Hydrogen peroxide + 2 Glutathione <=> Glutathione disulfide + 2 H2O (R00274, EC 1.11.1.9). Catalysed by glutathione peroxidase: AYR52_11465.
- Peptide <=> L-Proline. Peptide + H2O <=> L-Proline + Peptide (R00135, EC 3.4.11.5). Catalysed by proline iminopeptidase: AYR52_08205.
- L-Asparagine <=> L-Aspartate. L-Asparagine + H2O <=> L-Aspartate + Ammonia (R00485, EC 3.5.1.1). Catalysed by L-asparaginase: AYR52_02130.
- L-Asparagine <=> L-Aspartate. ATP + L-Aspartate + L-Glutamine + H2O <=> AMP + Diphosphate + L-Asparagine + L-Glutamate (R00578, EC 6.3.5.4). Catalysed by asparagine synthase (glutamine-hydrolysing): AYR52_08945.
- ITP <=> IMP. ITP + H2O <=> IMP + Diphosphate (R00720, EC 3.6.1.66). Catalysed by XTP/dITP diphosphohydrolase: AYR52_02380.
- Ethanol <=> Acetaldehyde. Ethanol + NAD+ <=> Acetaldehyde + NADH + H+ (R00754, EC 1.1.1.1). Catalysed by acetaldehyde dehydrogenase / alcohol dehydrogenase: AYR52_02250.
- D-Ribose <=> D-Ribose 5-phosphate. ATP + D-Ribose <=> ADP + D-Ribose 5-phosphate (R01051, EC 2.7.1.15). Catalysed by ribokinase: AYR52_10040.
- ADP-ribose <=> D-Ribose 5-phosphate. ADP-ribose + H2O <=> AMP + D-Ribose 5-phosphate (R01054, EC 3.6.1.13, 3.6.1.-). Catalysed by ADP-ribose diphosphatase: AYR52_05345, AYR52_08905.
- Butanal <=> Butanoyl-CoA. Butanal + CoA + NAD+ <=> Butanoyl-CoA + NADH + H+ (R01172, EC 1.2.1.10). Catalysed by acetaldehyde dehydrogenase / alcohol dehydrogenase: AYR52_02250.
- O-Acetyl-L-homoserine <=> L-Homocysteine. O-Acetyl-L-homoserine + Hydrogen sulfide <=> L-Homocysteine + Acetate (R01287, EC 2.5.1.49). Catalysed by O-acetylhomoserine (thiol)-lyase: AYR52_02415, AYR52_09785.
- Acyl-[acyl-carrier protein] <=> trans-2,3-Dehydroacyl-[acyl-carrier protein]. Acyl-[acyl-carrier protein] + NADP+ <=> trans-2,3-Dehydroacyl-[acyl-carrier protein] + NADPH + H+ (R01404, EC 1.3.1.10). Catalysed by enoyl-[acyl-carrier protein] reductase I: AYR52_13230.
- Pyridoxal <=> Pyridoxine. Pyridoxine + NADP+ <=> Pyridoxal + NADPH + H+ (R01708, EC 1.1.1.65). Catalysed by pyridoxine 4-dehydrogenase: AYR52_10880.
- O-Acetyl-L-homoserine <=> L-Homoserine. Acetyl-CoA + L-Homoserine <=> CoA + O-Acetyl-L-homoserine (R01776, EC 2.3.1.31). Catalysed by homoserine O-succinyltransferase/O-acetyltransferase: AYR52_02410.
- O-Acetyl-L-homoserine <=> L-Homocysteine. O-Acetyl-L-homoserine + Thiosulfate + Thioredoxin + H+ <=> L-Homocysteine + Sulfite + Thioredoxin disulfide + Acetate (R02026). Catalysed by cystathionine gamma-synthase: AYR52_00190; O-acetylhomoserine (thiol)-lyase: AYR52_02415, AYR52_09785.
- D-Mannitol 1-phosphate <=> D-Fructose 6-phosphate. D-Mannitol 1-phosphate + NAD+ <=> D-Fructose 6-phosphate + NADH + H+ (R00758, EC 1.1.1.17). Catalysed by mannitol-1-phosphate 5-dehydrogenase: AYR52_00435.
- (S)-Lactaldehyde <=> Methylglyoxal. (S)-Lactaldehyde + NADP+ <=> Methylglyoxal + NADPH + H+ (R02260, EC 1.1.1.283). Catalysed by methylglyoxal/glyoxal reductase: AYR52_09365.
- Nicotinamide D-ribonucleotide <=> NAD+. NAD+ + H2O <=> AMP + Nicotinamide D-ribonucleotide (R00103, EC 3.6.1.22). Catalysed by NAD+ diphosphatase: AYR52_07985.
- Nicotinamide D-ribonucleotide <=> NAD+. ATP + Nicotinamide D-ribonucleotide <=> Diphosphate + NAD+ (R00137, EC 2.7.7.18). Catalysed by nicotinate-nucleotide adenylyltransferase: nadD.
- Nicotinamide D-ribonucleotide <=> Nicotinate D-ribonucleotide. Nicotinamide D-ribonucleotide + H2O <=> Nicotinate D-ribonucleotide + Ammonia (R02322, EC 3.5.1.42). Catalysed by nicotinamide-nucleotide amidase: AYR52_01020.
- Propane-1-ol <=> Propanal. Propane-1-ol + NAD+ <=> Propanal + NADH + H+ (R02377, EC 1.1.1.202). Catalysed by 1,3-propanediol dehydrogenase: AYR52_00850.
- Deoxyuridine <=> dUMP. ATP + Deoxyuridine <=> ADP + dUMP (R02099, EC 2.7.1.21). Catalysed by thymidine kinase: AYR52_06175.
- Deoxyuridine <=> Uracil. Deoxyuridine + Orthophosphate <=> Uracil + 2-Deoxy-D-ribose 1-phosphate (R02484, EC 2.4.2.2). Catalysed by pyrimidine-nucleoside phosphorylase: AYR52_00495.
- (R)-S-Lactoylglutathione <=> Methylglyoxal. (R)-S-Lactoylglutathione <=> Glutathione + Methylglyoxal (R02530, EC 4.4.1.5). Catalysed by lactoylglutathione lyase: AYR52_09370.
- Mannitol <=> D-Mannitol 1-phosphate. Protein N(pi)-phospho-L-histidine + Mannitol <=> Protein histidine + D-Mannitol 1-phosphate (R02704, EC 2.7.1.197). Catalysed by mannitol PTS system EIIA component: AYR52_00430; mannitol PTS system EIICBA or EIICB component: AYR52_00420.
- beta-D-Fructose 6-phosphate <=> alpha-D-Glucose 6-phosphate. alpha-D-Glucose 6-phosphate <=> beta-D-Fructose 6-phosphate (R02740, EC 5.3.1.9). Catalysed by glucose-6-phosphate isomerase: pgi.
- 2-Deoxy-D-ribose 5-phosphate <=> D-Glyceraldehyde 3-phosphate. 2-Deoxy-D-ribose 5-phosphate <=> D-Glyceraldehyde 3-phosphate + Acetaldehyde (R01066, EC 4.1.2.4). Catalysed by deoxyribose-phosphate aldolase: AYR52_09415.
- 2-Deoxy-D-ribose 5-phosphate <=> Deoxyribose. 2-Deoxy-D-ribose 5-phosphate + ADP <=> Deoxyribose + ATP (R02750, EC 2.7.1.15). Catalysed by ribokinase: AYR52_10040.
- 3-Oxoacyl-[acyl-carrier protein] <=> (3R)-3-Hydroxyacyl-[acyl-carrier protein]. (3R)-3-Hydroxyacyl-[acyl-carrier protein] + NADP+ <=> 3-Oxoacyl-[acyl-carrier protein] + NADPH + H+ (R02767, EC 1.1.1.100). Catalysed by 3-oxoacyl-[acyl-carrier protein] reductase: AYR52_05135, AYR52_06840, AYR52_12725, AYR52_13190.
- (3R)-3-Hydroxyacyl-[acyl-carrier protein] <=> trans-2,3-Dehydroacyl-[acyl-carrier protein]. (3R)-3-Hydroxyacyl-[acyl-carrier protein] <=> trans-2,3-Dehydroacyl-[acyl-carrier protein] + H2O (R10208, EC 4.2.1.59). Catalysed by 3-hydroxyacyl-[acyl-carrier-protein] dehydratase: AYR52_13165, AYR52_13205.
- UDP-N-acetylmuramoyl-L-alanine <=> UDP-N-acetylmuramoyl-L-alanyl-D-glutamate. ATP + UDP-N-acetylmuramoyl-L-alanine + D-Glutamate <=> ADP + Orthophosphate + UDP-N-acetylmuramoyl-L-alanyl-D-glutamate (R02783, EC 6.3.2.9). Catalysed by UDP-N-acetylmuramoylalanine--D-glutamate ligase: murD (AYR52_05420).
- UDP-N-acetylmuramoyl-L-alanyl-gamma-D-glutamyl-L-lysine <=> UDPMurNAc(oyl-L-Ala-D-gamma-Glu-L-Lys-D-Ala-D-Ala). ATP + UDP-N-acetylmuramoyl-L-alanyl-gamma-D-glutamyl-L-lysine + D-Alanyl-D-alanine <=> ADP + Orthophosphate + UDPMurNAc(oyl-L-Ala-D-gamma-Glu-L-Lys-D-Ala-D-Ala) (R04573, EC 6.3.2.10). Catalysed by UDP-N-acetylmuramoyl-tripeptide--D-alanyl-D-alanine ligase: AYR52_08270.
- UDPMurNAc(oyl-L-Ala-D-gamma-Glu-L-Lys-D-Ala-D-Ala) <=> MurAc(oyl-L-Ala-D-gamma-Glu-L-Lys-D-Ala-D-Ala)-diphospho-undecaprenol. UDPMurNAc(oyl-L-Ala-D-gamma-Glu-L-Lys-D-Ala-D-Ala) + di-trans,poly-cis-Undecaprenyl phosphate <=> UMP + MurAc(oyl-L-Ala-D-gamma-Glu-L-Lys-D-Ala-D-Ala)-diphospho-undecaprenol (R05629, EC 2.7.8.13). Catalysed by phospho-N-acetylmuramoyl-pentapeptide-transferase: AYR52_05425.
- MurAc(oyl-L-Ala-D-gamma-Glu-L-Lys-D-Ala-D-Ala)-diphospho-undecaprenol <=> Undecaprenyl-diphospho-N-acetylmuramoyl-(N-acetylglucosamine)-L-alanyl-gamma-D-glutamyl-L-lysyl-D-alanyl-D-alanine. MurAc(oyl-L-Ala-D-gamma-Glu-L-Lys-D-Ala-D-Ala)-diphospho-undecaprenol + UDP-N-acetyl-alpha-D-glucosamine <=> Undecaprenyl-diphospho-N-acetylmuramoyl-(N-acetylglucosamine)-L-alanyl-gamma-D-glutamyl-L-lysyl-D-alanyl-D-alanine + UDP (R05662, EC 2.4.1.227). Catalysed by UDP-N-acetylglucosamine--N-acetylmuramyl-(pentapeptide) pyrophosphoryl-undecaprenol N-acetylglucosamine transferase: AYR52_05415.
- Undecaprenyl-diphospho-N-acetylmuramoyl-(N-acetylglucosamine)-L-alanyl-gamma-D-glutamyl-L-lysyl-D-alanyl-D-alanine <=> Undecaprenyl-diphospho-N-acetylmuramoyl-(N-acetylglucosamine)-L-alanyl-D-isoglutaminyl-L-lysyl-D-alanyl-D-alanine. ATP + Undecaprenyl-diphospho-N-acetylmuramoyl-(N-acetylglucosamine)-L-alanyl-gamma-D-glutamyl-L-lysyl-D-alanyl-D-alanine + Ammonia <=> ADP + Orthophosphate + Undecaprenyl-diphospho-N-acetylmuramoyl-(N-acetylglucosamine)-L-alanyl-D-isoglutaminyl-L-lysyl-D-alanyl-D-alanine (R05030, EC 6.3.5.13). Catalysed by lipid II isoglutaminyl synthase (glutamine-hydrolysing): AYR52_10955; lipid II isoglutaminyl synthase (glutamine-hydrolysing): AYR52_06180.
- XTP <=> Xanthosine 5'-phosphate. XTP + H2O <=> Xanthosine 5'-phosphate + Diphosphate (R02720, EC 3.6.1.66). Catalysed by XTP/dITP diphosphohydrolase: AYR52_02380.
- Pantetheine <=> Pantetheine 4'-phosphate. ATP + Pantetheine <=> ADP + Pantetheine 4'-phosphate (R02971, EC 2.7.1.33). Catalysed by type I pantothenate kinase: AYR52_08155.
- 3-Mercaptolactate <=> Mercaptopyruvate. 3-Mercaptolactate + NAD+ <=> Mercaptopyruvate + NADH + H+ (R03104, EC 1.1.1.27). Catalysed by L-lactate dehydrogenase: ldh, AYR52_05275, AYR52_11570.
- UDP-N-acetylmuramoyl-L-alanine <=> UDP-N-acetylmuramate. ATP + UDP-N-acetylmuramate + L-Alanine <=> ADP + Orthophosphate + UDP-N-acetylmuramoyl-L-alanine (R03193, EC 6.3.2.8). Catalysed by UDP-N-acetylmuramate--alanine ligase: AYR52_02940.
- O-Acetyl-L-homoserine <=> L-Cystathionine. O-Acetyl-L-homoserine + L-Cysteine <=> L-Cystathionine + Acetate (R03217, EC 2.5.1.48). Catalysed by cystathionine gamma-synthase: AYR52_00190.
- 2-Carboxy-2,5-dihydro-5-oxofuran-2-acetate <=> 2-Oxo-2,3-dihydrofuran-5-acetate. 2-Carboxy-2,5-dihydro-5-oxofuran-2-acetate <=> 2-Oxo-2,3-dihydrofuran-5-acetate + CO2 (R03470, EC 4.1.1.44). Catalysed by 4-carboxymuconolactone decarboxylase: AYR52_00810, AYR52_12040, AYR52_12605.
- 2',3'-Cyclic AMP <=> 3'-AMP. 2',3'-Cyclic AMP + H2O <=> 3'-AMP (R03537, EC 3.1.4.16). Catalysed by 2',3'-cyclic-nucleotide 2'-phosphodiesterase / 3'-nucleotidase: AYR52_03605; 2',3'-cyclic-nucleotide 2'-phosphodiesterase: AYR52_02195.
- 3'-AMP <=> Adenosine. 3'-AMP + H2O <=> Adenosine + Orthophosphate (R01562, EC 3.1.3.6). Catalysed by 2',3'-cyclic-nucleotide 2'-phosphodiesterase / 3'-nucleotidase: AYR52_03605.
- 2',3'-Cyclic UMP <=> 3'-UMP. 2',3'-Cyclic UMP + H2O <=> 3'-UMP (R03538, EC 3.1.4.16). Catalysed by 2',3'-cyclic-nucleotide 2'-phosphodiesterase / 3'-nucleotidase: AYR52_03605; 2',3'-cyclic-nucleotide 2'-phosphodiesterase: AYR52_02195.
- 3'-UMP <=> Uridine. 3'-UMP + H2O <=> Uridine + Orthophosphate (R01877, EC 3.1.3.6). Catalysed by 2',3'-cyclic-nucleotide 2'-phosphodiesterase / 3'-nucleotidase: AYR52_03605.
- Carbamate <=> Carbamoyl phosphate. ATP + Carbamate <=> ADP + Carbamoyl phosphate (R01395, EC 6.3.5.5). Catalysed by carbamoyl-phosphate synthase large subunit: AYR52_04130, AYR52_08540; carbamoyl-phosphate synthase small subunit: AYR52_04135, AYR52_08535.
- L-Selenocysteine <=> L-Alanine + Hydrogen selenide. L-Selenocysteine + Reduced acceptor <=> Hydrogen selenide + L-Alanine + Acceptor (R03599, EC 4.4.1.16). Catalysed by cysteine desulfurase / selenocysteine lyase: AYR52_06040.
- Phylloquinone <=> Phylloquinol. Phylloquinone + NADH + H+ <=> Phylloquinol + NAD+ (R03816, EC 1.6.5.2). Catalysed by NAD(P)H dehydrogenase (quinone): AYR52_00855.
- Glutaminyl-tRNA <=> L-Glutamyl-tRNA(Gln). Glutaminyl-tRNA + L-Glutamate + Orthophosphate + ADP <=> L-Glutamyl-tRNA(Gln) + L-Glutamine + ATP + H2O (R03905, EC 6.3.5.7). Catalysed by aspartyl-tRNA(Asn)/glutamyl-tRNA(Gln) amidotransferase subunit A: gatA (AYR52_07515); aspartyl-tRNA(Asn)/glutamyl-tRNA(Gln) amidotransferase subunit B: AYR52_07510; aspartyl-tRNA(Asn)/glutamyl-tRNA(Gln) amidotransferase subunit C: AYR52_07520.
- L-Glutamyl-tRNA(Gln) <=> L-Glutamate. ATP + L-Glutamate + tRNA(Gln) <=> AMP + Diphosphate + L-Glutamyl-tRNA(Gln) (R03651, EC 6.1.1.24). Catalysed by nondiscriminating glutamyl-tRNA synthetase: AYR52_01635.
- 2',3'-Cyclic CMP <=> 3'-CMP. 2',3'-Cyclic CMP + H2O <=> 3'-CMP (R03929, EC 3.1.4.16). Catalysed by 2',3'-cyclic-nucleotide 2'-phosphodiesterase / 3'-nucleotidase: AYR52_03605; 2',3'-cyclic-nucleotide 2'-phosphodiesterase: AYR52_02195.
- 3'-CMP <=> Cytidine. 3'-CMP + H2O <=> Cytidine + Orthophosphate (R02370, EC 3.1.3.6). Catalysed by 2',3'-cyclic-nucleotide 2'-phosphodiesterase / 3'-nucleotidase: AYR52_03605.
- Phenylpropanoate <=> cis-3-(Carboxy-ethyl)-3,5-cyclo-hexadiene-1,2-diol. Phenylpropanoate + Oxygen + NADH + H+ <=> cis-3-(Carboxy-ethyl)-3,5-cyclo-hexadiene-1,2-diol + NAD+ (R06782, EC 1.14.12.19). Catalysed by 3-phenylpropionate/trans-cinnamate dioxygenase ferredoxin reductase component: AYR52_12745.
- L-Selenocysteine <=> L-Selenocystathionine. O-Phosphorylhomoserine + L-Selenocysteine <=> L-Selenocystathionine + Orthophosphate (R04944, EC 2.5.1.48). Catalysed by cystathionine gamma-synthase: AYR52_00190.
- L-Selenocystathionine <=> Selenohomocysteine. L-Selenocystathionine + H2O <=> Selenohomocysteine + Ammonia + Pyruvate (R04941, EC 4.4.1.13). Catalysed by cysteine-S-conjugate beta-lyase: AYR52_09945; cysteine-S-conjugate beta-lyase: AYR52_00515.
- Selenohomocysteine <=> L-Selenomethionine. Selenohomocysteine + 5-Methyltetrahydropteroyltri-L-glutamate <=> L-Selenomethionine + Tetrahydropteroyltri-L-glutamate (R09365, EC 2.1.1.14). Catalysed by 5-methyltetrahydropteroyltriglutamate--homocysteine methyltransferase: AYR52_01865, AYR52_11240.
- L-Selenomethionine <=> Selenomethionyl-tRNA(Met). ATP + L-Selenomethionine + tRNA(Met) <=> AMP + Diphosphate + Selenomethionyl-tRNA(Met) (R04773, EC 6.1.1.10). Catalysed by methionyl-tRNA synthetase: AYR52_08415.
- L-Selenocysteine <=> L-Selenocystathionine. O-Succinyl-L-homoserine + L-Selenocysteine <=> L-Selenocystathionine + Succinate (R04946, EC 2.5.1.48). Catalysed by cystathionine gamma-synthase: AYR52_00190.
- 2',3'-Cyclic GMP <=> Guanosine 3'-phosphate. 2',3'-Cyclic GMP + H2O <=> Guanosine 3'-phosphate (R05135, EC 3.1.4.16). Catalysed by 2',3'-cyclic-nucleotide 2'-phosphodiesterase / 3'-nucleotidase: AYR52_03605; 2',3'-cyclic-nucleotide 2'-phosphodiesterase: AYR52_02195.
- Guanosine 3'-phosphate <=> Guanosine. Guanosine 3'-phosphate + H2O <=> Guanosine + Orthophosphate (R02148, EC 3.1.3.6). Catalysed by 2',3'-cyclic-nucleotide 2'-phosphodiesterase / 3'-nucleotidase: AYR52_03605.
- trans-3-Chloroallyl aldehyde <=> trans-3-Chloro-2-propene-1-ol. trans-3-Chloro-2-propene-1-ol + NAD+ <=> trans-3-Chloroallyl aldehyde + NADH + H+ (R05233, EC 1.1.1.1). Catalysed by acetaldehyde dehydrogenase / alcohol dehydrogenase: AYR52_02250.
- cis-3-Chloroallyl aldehyde <=> cis-3-Chloro-2-propene-1-ol. cis-3-Chloro-2-propene-1-ol + NAD+ <=> cis-3-Chloroallyl aldehyde + NADH + H+ (R05234, EC 1.1.1.1). Catalysed by acetaldehyde dehydrogenase / alcohol dehydrogenase: AYR52_02250.
- Chloroacetic acid <=> Glycolate. Chloroacetic acid + H2O <=> Glycolate + Hydrochloric acid (R05287, EC 3.8.1.2). Catalysed by 2-haloacid dehalogenase: AYR52_02475, AYR52_09480.
- D-Sorbitol <=> Sorbitol 6-phosphate. Protein N(pi)-phospho-L-histidine + D-Sorbitol <=> Protein histidine + Sorbitol 6-phosphate (R05820, EC 2.7.1.198). Catalysed by glucitol/sorbitol PTS system EIIA component: AYR52_07165, AYR52_09910; glucitol/sorbitol PTS system EIIB component: AYR52_09915; glucitol/sorbitol PTS system EIIC component: srlA (AYR52_09920).
- Sorbitol 6-phosphate <=> D-Fructose 6-phosphate. Sorbitol 6-phosphate + NAD+ <=> D-Fructose 6-phosphate + NADH + H+ (R07133, EC 1.1.1.140). Catalysed by sorbitol-6-phosphate 2-dehydrogenase: AYR52_09935.
- (R)-Lipoate <=> Lipoyl-AMP. ATP + (R)-Lipoate <=> Diphosphate + Lipoyl-AMP (R07770, EC 6.3.1.20). Catalysed by lipoate---protein ligase: AYR52_10655.
- N-Acetyl-D-galactosamine <=> N-Acetyl-D-galactosamine 6-phosphate. N-Acetyl-D-galactosamine + Protein N(pi)-phospho-L-histidine <=> N-Acetyl-D-galactosamine 6-phosphate + Protein histidine (R08366, EC 2.7.1.-). Catalysed by N-acetylgalactosamine PTS system EIIA component: AYR52_00500.
- D-Galactosamine <=> D-Galactosamine 6-phosphate. D-Galactosamine + Protein N(pi)-phospho-L-histidine <=> D-Galactosamine 6-phosphate + Protein histidine (R08367, EC 2.7.1.-). Catalysed by N-acetylgalactosamine PTS system EIIA component: AYR52_00500.
- (S)-2-Aminobutanoate <=> 2-Oxobutanoate. (S)-2-Aminobutanoate + 2-Oxoglutarate <=> 2-Oxobutanoate + L-Glutamate (R10991, EC 2.6.1.42). Catalysed by branched-chain amino acid aminotransferase: AYR52_11635.
- (S)-2-Aminobutanoate <=> gamma-L-Glutamyl-L-2-aminobutyrate. ATP + L-Glutamate + (S)-2-Aminobutanoate <=> ADP + Orthophosphate + gamma-L-Glutamyl-L-2-aminobutyrate (R10993, EC 6.3.2.2). Catalysed by glutamate---cysteine ligase: AYR52_05575, AYR52_09500.
- (R)-Lipoate <=> Enzyme N6-(lipoyl)lysine. ATP + (R)-Lipoate + [Lipoyl-carrier protein]-L-lysine <=> Protein N6-(lipoyl)lysine + AMP + Diphosphate (R11143, EC 6.3.1.20). Catalysed by lipoate---protein ligase: AYR52_10655.
- Dextran <=> Isomaltose (R11309, EC 3.2.1.11). Catalysed by dextranase: AYR52_06935.
- Acyl-[acyl-carrier protein] <=> Acyl phosphate. Acyl-[acyl-carrier protein] + Orthophosphate <=> Acyl phosphate + Acyl-carrier protein (R12240, EC 2.3.1.274). Catalysed by phosphate acyltransferase: AYR52_03455.
- (R)-Lipoate <=> Lipoylprotein. ATP + (R)-Lipoate + Glycine cleavage system H <=> Lipoylprotein + AMP + Diphosphate (R12433, EC 6.3.1.20). Catalysed by lipoate---protein ligase: AYR52_10655.
- Dihydrolipoate <=> Dihydrolipoyl-AMP. ATP + Dihydrolipoate <=> Dihydrolipoyl-AMP + Diphosphate (R12434). Catalysed by lipoate---protein ligase: AYR52_10655.
- Acyl-[acyl-carrier protein] + Malonyl-[acyl-carrier protein] <=> 3-Oxoacyl-[acyl-carrier protein] + CO2 + Acyl-carrier protein (R02768, EC 2.3.1.179). Catalysed by 3-oxoacyl-[acyl-carrier-protein] synthase II: AYR52_13195.

Other genes on the map:
- AYR52_09650: hypothetical protein [K01535; EC 7.1.2.1]
- AYR52_06140: F0F1 ATP synthase subunit A [K02108]
- AYR52_06130: ATP synthase F0 subunit B [K02109]
- AYR52_06135: ATP synthase F0F1 subunit C [K02110]
- AYR52_06120: ATP synthase subunit alpha [K02111; EC 7.1.2.2, 7.2.2.1]
- AYR52_06110: ATP synthase subunit beta [K02112; EC 7.1.2.2, 7.2.2.1]
- AYR52_06125: ATP synthase F0F1 subunit delta [K02113]
- AYR52_06105: F0F1 ATP synthase subunit epsilon [K02114]
- AYR52_06115: F0F1 ATP synthase subunit gamma [K02115]
- AYR52_00415: glucosamine-6-phosphate deaminase [K02564; EC 3.5.99.6]
- AYR52_02005: hypothetical protein [K02840; EC 2.4.1.-]
- AYR52_02470: carboxypeptidase [K03693]
- AYR52_01685: NADH dehydrogenase [K03885; EC 1.6.5.9]
- AYR52_04240: penicillin-binding protein [K05366; EC 2.4.99.28, 3.4.16.4]
- AYR52_00450: D-alanyl-D-alanine carboxypeptidase [K07258; EC 3.4.16.4]
- AYR52_05430: penicillin-binding protein [K08724]
- AYR52_02850: carboxypeptidase [K12555; EC 2.4.99.28, 3.4.16.4]
- AYR52_03145: cell division protein FtsI [K21465]

Modules complete in this genome:
- Valine/isoleucine biosynthesis, pyruvate => valine / 2-oxobutanoate => isoleucine (M00019)
- C10-C20 isoprenoid biosynthesis, bacteria (M00364)
- Histidine biosynthesis, PRPP => histidine (M00026)
- Ornithine biosynthesis, glutamate => ornithine (M00028)
- C1-unit interconversion, prokaryotes (M00140)
- Citrate cycle, first carbon oxidation, oxaloacetate => 2-oxoglutarate (M00010)
- Glycolysis, core module involving three-carbon compounds (M00002)
- PRPP biosynthesis, ribose-5P => PRPP (M00005)
- Pentose phosphate pathway, oxidative phase, glucose-6P => ribulose-5P (M00006)
- Glycolysis (Embden-Meyerhof pathway), glucose => pyruvate (M00001)
- Lysine biosynthesis, acetyl-DAP pathway, aspartate => lysine (M00525)
- Proline biosynthesis, glutamate => proline (M00015)
- Methionine biosynthesis, aspartate => homoserine => methionine (M00017)
- Threonine biosynthesis, aspartate => homoserine => threonine (M00018)
- Coenzyme A biosynthesis, pantothenate => CoA (M00120)
- UDP-Glc biosynthesis, Glc => UDP-Glc (M00549)
- Isoleucine biosynthesis, threonine => 2-oxobutanoate => isoleucine (M00570)
- F-type ATPase, prokaryotes and chloroplasts (M00157)
- Phosphate acetyltransferase-acetate kinase pathway, acetyl-CoA => acetate (M00579)
- Leucine biosynthesis, 2-oxoisovalerate => 2-oxoisocaproate (M00432)
- Fatty acid biosynthesis, initiation (M00082)
- Fatty acid biosynthesis, elongation (M00083)
- Arginine biosynthesis, ornithine => arginine (M00844)
- dTDP-L-Rha biosynthesis, Glc-1P => dTDP-L-Rha (M00793)
- UDP-GlcNAc biosynthesis, prokaryotes, Fru-6P => UDP-GlcNAc (M00909)
- Thiamine salvage pathway, HMP/HET => TMP (M00899)
- UDP-MurNAc biosynthesis, Fru-6P => UDP-MurNAc (M00995)
- UDP-Galf biosynthesis, UDP-Glc => UDP-Galf (M01004)

Related pathways:
- Glycolysis / Gluconeogenesis; Citrate cycle (TCA cycle); Pentose phosphate pathway; Pentose and glucuronate interconversions; Fructose and mannose metabolism; Galactose metabolism; Fatty acid biosynthesis; Fatty acid degradation; Ubiquinone and other terpenoid-quinone biosynthesis; Oxidative phosphorylation; Arginine biosynthesis; Purine metabolism; Pyrimidine metabolism; Alanine, aspartate and glutamate metabolism; Glycine, serine and threonine metabolism; Monobactam biosynthesis; Cysteine and methionine metabolism; Valine, leucine and isoleucine degradation; Valine, leucine and isoleucine biosynthesis; Lysine biosynthesis; Lysine degradation; Arginine and proline metabolism; Carbapenem biosynthesis; Histidine metabolism; Tyrosine metabolism; Phenylalanine metabolism; Benzoate degradation; Phenylalanine, tyrosine and tryptophan biosynthesis; Novobiocin biosynthesis; Taurine and hypotaurine metabolism; Selenocompound metabolism; Cyanoamino acid metabolism; D-Amino acid metabolism; Glutathione metabolism; Starch and sucrose metabolism; Amino sugar and nucleotide sugar metabolism; Streptomycin biosynthesis; Polyketide sugar unit biosynthesis; Acarbose and validamycin biosynthesis; O-Antigen nucleotide sugar biosynthesis; O-Antigen repeat unit biosynthesis; Exopolysaccharide biosynthesis; Peptidoglycan biosynthesis; Teichoic acid biosynthesis; Glycerolipid metabolism; Inositol phosphate metabolism; Glycerophospholipid metabolism; Pyruvate metabolism; Chloroalkane and chloroalkene degradation; Naphthalene degradation; Glyoxylate and dicarboxylate metabolism; Propanoate metabolism; Butanoate metabolism; C5-Branched dibasic acid metabolism; One carbon pool by folate; Methane metabolism; Carbon fixation by Calvin cycle; Other carbon fixation pathways; Thiamine metabolism; Riboflavin metabolism; Vitamin B6 metabolism; Nicotinate and nicotinamide metabolism; Pantothenate and CoA biosynthesis; Biotin metabolism; Lipoic acid metabolism; Folate biosynthesis; Porphyrin metabolism; Terpenoid backbone biosynthesis; Nitrogen metabolism; Sulfur metabolism
